One subsystem of Lactobacillus ingluviei DSM 15946 (Tjmoutinho/Lactobacillus), a genome-scale metabolic model of Limosilactobacillus ingluviei DSM 15946: 10 reactions and 14 genes.
The model file names no subsystems; reactions are grouped by the subsystem or pathway that their identifiers have in BiGG, VMH, KEGG or MetaCyc, so a group may be only a fragment of its pathway.

reaction | equation | compartment | EC | gene rule | PMID
Succinate-semialdehyde:NADP+ oxidoreductase | H2O + NADP + 4-Oxobutanoate -> NADPH + Succinate + 2 H+ | cytosol | 1.2.1.16, 1.2.1.79 | 1423760_._3_._peg_._1736 | -
N-Acetyl-L-aspartate amidohydrolase | H2O + N-Acetyl-L-aspartate <-> Acetate + L-Aspartate | cytosol | 3.5.1.15 | 1423760_._3_._peg_._1286 | -
L-Aspartate:ammonia ligase (AMP-forming) | ATP + NH3 + L-Aspartate -> PPi + AMP + 2 H+ + L-Asparagine | cytosol | 6.3.1.1, 6.3.5.4 | 1423760_._3_._peg_._821 | -
L-Aspartate:2-oxoglutarate aminotransferase | 2-Oxoglutarate + L-Aspartate <-> L-Glutamate + Oxaloacetate | cytosol | 2.6.1.1 | 1423760_._3_._peg_._1291 or 1423760_._3_._peg_._2001 or 1423760_._3_._peg_._70 or 1423760_._3_._peg_._874 or 1423760_._3_._peg_._902 | -
L-Glutamate:ammonia ligase (ADP-forming) | ATP + NH3 + L-Glutamate -> ADP + Phosphate + L-Glutamine + H+ | cytosol | 6.3.1.2 | 1423760_._3_._peg_._2147 | -
L-Glutamate:NADP+ oxidoreductase (deaminating) | H2O + NADP + L-Glutamate <-> NADPH + NH3 + 2-Oxoglutarate + H+ | cytosol | 1.4.1.3, 1.4.1.4 | 1423760_._3_._peg_._898 or 1423760_._3_._peg_._899 | -
L-Citrulline:L-aspartate ligase (AMP-forming) | ATP + L-Aspartate + Citrulline <-> PPi + AMP + 2 H+ + L-Argininosuccinate | cytosol | 6.3.4.5 | 1423760_._3_._peg_._886 | -
2-(Nomega-L-arginino)succinate arginine-lyase (fumarate-forming) | L-Argininosuccinate <-> L-Arginine + Fumarate | cytosol | 4.3.2.1 | 1423760_._3_._peg_._887 | -
Succinate-semialdehyde:NAD+ oxidoreductase | H2O + NAD + 4-Oxobutanoate -> NADH + Succinate + 2 H+ | cytosol | 1.2.1.16, 1.2.1.24 | 1423760_._3_._peg_._1736 | -
Carbon-dioxide:ammonia ligase (ADP-forming,carbamate-phosphorylating) | H2O + 2 ATP + CO2 + NH3 <-> 2 ADP + Phosphate + 3 H+ + Carbamoylphosphate | cytosol | 6.3.4.16, 6.3.4.16- | 1423760_._3_._peg_._265 | -

Genes: 1423760_._3_._peg_._1736, 1423760_._3_._peg_._887, 1423760_._3_._peg_._1286, 1423760_._3_._peg_._821, 1423760_._3_._peg_._2147, 1423760_._3_._peg_._265, 1423760_._3_._peg_._898, 1423760_._3_._peg_._899, 1423760_._3_._peg_._1291, 1423760_._3_._peg_._2001, 1423760_._3_._peg_._70, 1423760_._3_._peg_._874, 1423760_._3_._peg_._902, 1423760_._3_._peg_._886

Subsystem: Alanine, aspartate and glutamate metabolism